Biotin metabolism in Faecalibacterium sp. CAG:74
Subsystem of 1262897.0 (lanl/friendlyNets), a genome-scale metabolic model of Faecalibacterium sp. CAG:74. It holds 5 reactions and 1 gene.
The model file names no subsystems; reactions are grouped by the subsystem or pathway that their identifiers have in BiGG, VMH, KEGG or MetaCyc, so a group may be only a fragment of its pathway.

1. Biotin:CoA ligase (AMP-forming) (rxn00792_c0), EC 6.2.1.11, 6.3.4.10, 6.3.4.11
   BIOT + ATP → PPi + Biotinyl-5-AMP  (cytosol)
   Genes: CDE47791.1

2. Biotinyl-5'-AMP:apo-[carboxylase] ligase (AMP-forming) (rxn06864_c0), EC 6.3.4.10, 6.3.4.11, 6.3.4.15
   Biotinyl-5-AMP + Apo-[carboxylase] ⇌ AMP + H+ + Holo-[carboxylase]  (cytosol)
   Genes: CDE47791.1

3. pimelyl-[acyl-carrier protein] methyl ester hydrolase (rxn16573_c0), EC 3.1.1.85
   O-[S-(6-methoxycarbonylhexanoyl)pantetheine-4'-phosphoryl]-L-serine(1-) residue + H2O → Methanol + 7-Hydroxy-7-oxoheptanoyl-[acyl-carrier protein]  (cytosol)

4. RXN-11484 (rxn21864_c0), EC 2.3.1.47
   L-Alanine + H+ + 7-Hydroxy-7-oxoheptanoyl-[acyl-carrier protein] → CO2 + 8-Amino-7-oxononanoate + ACP  (cytosol)

5. S-Adenosyl-L-methionine:8-amino-7-oxononanoate aminotransferase (rxn02312_c0), EC 2.6.1.62
   8-Amino-7-oxononanoate + S-Adenosyl-L-methionine → 7-8-Diaminononanoate + S-Adenosyl-4-methylthio-2-oxobutanoate  (cytosol)